One subsystem of AGORA2 Bacteroides pyogenes JCM 10003, a genome-scale metabolic model of Bacteroides pyogenes JCM 10003, version 2.01: 11 reactions and 8 genes.

- FADH2 + Ubiquinone-8 <=> FAD + Ubiquinol-8 in the cytosol. succinate dehyrdogenase (EC 1.3.99.1), encoded by JCM10003_RS03885 and unknown gene.
- Fumarate + Menaquinol 8 => Menaquinone 8 + Succinate in the cytosol. fumarate reductase (EC 1.3.99.1), encoded by JCM10003_RS03885 or (unknown gene and JCM10003_RS03885).
- FAD + Succinate <=> FADH2 + Fumarate in the cytosol. succinate dehydrogenase (EC 1.3.5.2), encoded by unknown gene and JCM10003_RS03885 and unknown gene.
- 2-Demethylmenaquinol 8 + Fumarate => 2-Demethylmenaquinone 8 + Succinate in the cytosol. fumarate reductase (EC 1.3.99.1), encoded by JCM10003_RS03885 or (JCM10003_RS03885 and unknown gene).
- Ubiquinone-8 + Succinate => Fumarate + Ubiquinol-8 in the cytosol. succinate dehydrogenase (irreversible) (EC 1.3.5.2), encoded by JCM10003_RS03885 or (unknown gene and JCM10003_RS03885).
- Fumarate + Ubiquinol-8 => Ubiquinone-8 + Succinate in the cytosol. fumarate reductase (EC 1.3.99.1), no gene assigned.
- ATP + CoA + Succinate <=> ADP + phosphate + Succinyl-CoA in the cytosol. succinyl-CoA synthetase (ADP-forming) (EC 6.2.1.5), no gene assigned.
- CO2 + Reduced ferredoxin + Succinyl-CoA <=> 2-Oxoglutarate + CoA + Oxidized ferredoxin + H+ in the cytosol. 2-oxoglutarate synthase (rev) (EC 1.2.7.3), encoded by JCM10003_RS01630 or JCM10003_RS01645 or JCM10003_RS01635 or JCM10003_RS01625.
- Fumarate + H2O <=> L-malate in the cytosol. Fumarase (EC 4.2.1.2), encoded by JCM10003_RS07295.
- L-malate + NAD+ <=> H+ + NADH + Oxaloacetate in the cytosol. Malate Dehydrogenase (EC 1.1.1.299, 1.1.1.37), encoded by JCM10003_RS04765.
- ATP + Oxaloacetate <=> ADP + CO2 + Phosphoenolpyruvate in the cytosol. phosphoenolpyruvate carboxykinase (EC 4.1.1.49), encoded by JCM10003_RS03815.

Genes: JCM10003_RS03885, JCM10003_RS07295, JCM10003_RS04765, JCM10003_RS01630, JCM10003_RS01645, JCM10003_RS01635, JCM10003_RS01625, JCM10003_RS03815

Subsystem: Citric acid cycle